One subsystem of ecoli_k12 (kshitijtandon/fisabio-gapseq-workshop), a genome-scale metabolic model of an organism or community that the file does not name: 18 reactions and 6 genes.

- PPi + D-fructose-6-phosphate => Phosphate + H+ + D-fructose-1,6-bisphosphate in the cytosol. diphosphate:D-fructose-6-phosphate 1-phosphotransferase (EC 2.7.1.90), encoded by NP_418351.1.
- D-fructose-1,6-bisphosphate <=> Glycerone-phosphate + Glyceraldehyde3-phosphate in the cytosol. D-fructose-1,6-bisphosphate D-glyceraldehyde-3-phosphate-lyase (glycerone-phosphate-forming) (EC 4.1.2.13, 4.1.2.7), encoded by NP_416600.4.
- Sedoheptulose 1,7-bisphosphate <=> Glycerone-phosphate + D-Erythrose4-phosphate in the cytosol. Sedoheptulose 1,7-bisphosphate D-glyceraldehyde-3-phosphate-lyase (EC 4.1.2.13, 4.1.2.7), encoded by NP_416600.4.
- D-fructose-1-phosphate <=> Glycerone-phosphate + D-Glyceraldehyde in the cytosol. D-Fructose 1-phosphate D-glyceraldehyde-3-phosphate-lyase (EC 4.1.2.13, 4.1.2.7), encoded by NP_416600.4.
- 1,6-di-O-phosphonato-beta-D-fructofuranose <=> Glycerone-phosphate + Glyceraldehyde3-phosphate in the cytosol. beta-D-fructose-1,6-bisphosphate D-glyceraldehyde-3-phosphate-lyase (glycerone-phosphate-forming) (EC 4.1.2.13, 4.1.2.7), encoded by NP_416600.4.
- D-fructose-6-phosphate + Glyceraldehyde3-phosphate <=> D-Xylulose5-phosphate + D-Erythrose4-phosphate in the cytosol. D-Fructose 6-phosphate:D-glyceraldehyde-3-phosphate glycolaldehyde transferase (EC 2.2.1.1), encoded by NP_416960.1 or YP_026188.1.
- D-Ribulose5-phosphate <=> D-Xylulose5-phosphate in the cytosol. D-Ribulose-5-phosphate 3-epimerase (EC 5.1.3.1), encoded by NP_417845.1.
- Glyceraldehyde3-phosphate + Sedoheptulose7-phosphate <=> ribose-5-phosphate + D-Xylulose5-phosphate in the cytosol. Sedoheptulose-7-phosphate:D-glyceraldehyde-3-phosphate glycolaldehyde transferase (EC 2.2.1.1), encoded by NP_416960.1 or YP_026188.1.
- ribose-5-phosphate <=> D-Ribulose5-phosphate in the cytosol. D-ribose-5-phosphate aldose-ketose-isomerase (EC 5.3.1.6), encoded by NP_417389.1.
- alpha-D-Ribose 5-phosphate <=> D-Ribulose5-phosphate in the cytosol. D-ribose-5-phosphate aldose-ketose-isomerase (EC 5.3.1.6), encoded by NP_417389.1.
- ribose-5-phosphate + Aminofructose 6-phosphate <=> Sedoheptulose7-phosphate + Iminoerythrose 4-phosphate in the cytosol. sedoheptulose-7-phosphate:D-glyceraldehyde-3-phosphate glycolaldehydetransferase (EC 2.2.1.1), encoded by NP_416960.1 or YP_026188.1.
- TPP + Sedoheptulose7-phosphate <=> ribose-5-phosphate + 2-(1,2-Dihydroxyethyl)-TPP in the cytosol. D-Sedoheptulose-7-phosphate:thiamin diphosphate glycolaldehydetransferase (EC 2.2.1.1), encoded by NP_416960.1 or YP_026188.1.
- TPP + D-Xylulose5-phosphate <=> Glyceraldehyde3-phosphate + 2-(1,2-Dihydroxyethyl)-TPP in the cytosol. D-xylulose-5-phosphate:thiamin diphosphate glycolaldehydetransferase (EC 2.2.1.1), encoded by NP_416960.1 or YP_026188.1.
- Glyceraldehyde3-phosphate + Sedoheptulose7-phosphate <=> D-Xylulose5-phosphate + alpha-D-Ribose 5-phosphate in the cytosol. Sedoheptulose-7-phosphate:D-glyceraldehyde-3-phosphate glycolaldehyde transferase (EC 2.2.1.1), encoded by NP_416960.1 or YP_026188.1.
- Glyceraldehyde3-phosphate + 6-O-phosphonato-beta-D-fructofuranose <=> D-Xylulose5-phosphate + D-Erythrose4-phosphate in the cytosol. beta-D-Fructose 6-phosphate:D-glyceraldehyde-3-phosphate glycolaldehyde transferase (EC 2.2.1.1), encoded by NP_416960.1 or YP_026188.1.
- Aminofructose 6-phosphate + alpha-D-Ribose 5-phosphate <=> Sedoheptulose7-phosphate + Iminoerythrose 4-phosphate in the cytosol. sedoheptulose-7-phosphate:D-glyceraldehyde-3-phosphate glycolaldehydetransferase (EC 2.2.1.1), encoded by NP_416960.1 or YP_026188.1.
- TPP + Sedoheptulose7-phosphate <=> 2-(1,2-Dihydroxyethyl)-TPP + alpha-D-Ribose 5-phosphate in the cytosol. D-Sedoheptulose-7-phosphate:thiamin diphosphate glycolaldehydetransferase (EC 2.2.1.1), encoded by NP_416960.1 or YP_026188.1.
- PPi + 6-O-phosphonato-beta-D-fructofuranose => Phosphate + H+ + 1,6-di-O-phosphonato-beta-D-fructofuranose in the cytosol. diphosphate:beta-D-fructose-6-phosphate 1-phosphotransferase (EC 2.7.1.90), encoded by NP_418351.1.

Subsystem: pentose phosphate pathway (non-oxidative branch) II